Cysteine and methionine metabolism in Akkermansia muciniphila (metagenomic species pangenome msp_0025)
Subsystem of Gut microbiome atlas model msp_0025, a genome-scale metabolic model of Akkermansia muciniphila (metagenomic species pangenome msp_0025). It holds 21 reactions.
The model file names no subsystems; reactions are grouped by the subsystem or pathway that their identifiers have in BiGG, VMH, KEGG or MetaCyc, so a group may be only a fragment of its pathway.

1. serine O-acetyltransferase, EC 2.3.1.30
   Acetyl-CoA + L-Serine -> CoA + O-Acetyl-L-serine  (cytosol)

2. O3-Acetyl-L-serine acetate-lyase (adding hydrogen sulfide), EC 2.5.1.47, 2.5.1.65, 4.2.99.8
   H2S + O-Acetyl-L-serine -> Acetate + H+ + L-Cysteine  (cytosol)

3. L-Cysteine L-homocysteine-lyase (deaminating), EC 4.1.99.1, 4.4.1.1, 4.4.1.8
   H2O + L-Cysteine -> NH3 + Pyruvate + H2S  (cytosol)

4. L-Cystine Lysteine-lyase (deaminating), EC 4.4.1.1, 4.4.1.8
   H2O + L-Cystine <-> NH3 + Pyruvate + Thiocysteine  (cytosol)

5. O-Acetyl-L-homoserine acetate-lyase (adding methanethiol), EC 2.5.1.49, 4.2.99.8, 4.2.99.10
   H2S + O-Acetyl-L-homoserine -> Acetate + H+ + Homocysteine  (cytosol)

6. S-Adenosyl-L-homocysteine hydrolase, EC 3.3.1.1
   Adenosine + Homocysteine -> H2O + S-Adenosyl-homocysteine  (cytosol)

7. S-Adenosyl-L-homocysteine homocysteinylribohydrolase, EC 3.2.2.9
   H2O + S-Adenosyl-homocysteine <-> Adenine + S-Ribosylhomocysteine  (cytosol)

8. 5-Methyltetrahydrofolate:L-homocysteine S-methyltransferase, EC 2.1.1.13, 2.1.1.14
   5-Methyltetrahydrofolate + Homocysteine -> L-Methionine + Tetrahydrofolate  (cytosol)

9. ATP:L-methione S-adenosyltransferase, EC 2.5.1.6
   H2O + ATP + L-Methionine <-> Phosphate + PPi + S-Adenosyl-L-methionine  (cytosol)

10. S-Adenosyl-L-methionine:DNA (cytosine-5-)-methyltransferase, EC 2.1.1.37
   S-Adenosyl-L-methionine + DNA cytosine -> S-Adenosyl-homocysteine + H+ + DNA 5-methylcytosine  (cytosol)

11. L-Methionine methanethiol-lyase (deaminating), EC 4.4.1.11
   H2O + L-Methionine <-> NH3 + 2-Oxobutyrate + MTTL  (cytosol)

12. 2-keto-4-methylthiobutyrate transamination, EC 2.6.1.5, 2.6.1.57
   L-Glutamate + 4-methylthio 2-oxobutyrate <-> 2-Oxoglutarate + L-Methionine  (cytosol)

13. L-Cysteine:2-oxoglutarate aminotransferase, EC 2.6.1.3, 2.6.1.1
   2-Oxoglutarate + L-Cysteine <-> L-Glutamate + Mercaptopyruvate  (cytosol)

14. L-Cysteate:2-oxoglutarate aminotransferase, EC 2.6.1.1
   2-Oxoglutarate + L-Cysteate <-> L-Glutamate + 3-Sulfopyruvate  (cytosol)

15. 3-Sulfino-L-alanine:2-oxoglutarate aminotransferase, EC 2.6.1.1
   L-Glutamate + 3-Sulfinopyruvate -> 2-Oxoglutarate + 3-Sulfinoalanine  (cytosol)

16. 5-Methyltetrahydropteroyltri-L-glutamate:L-homocysteine, EC 2.1.1.14
   5-Methyltetrahydropteroyltri-L-glutamate + Homocysteine -> L-Methionine + Tetrahydropteroyltri-L-glutamate  (cytosol)

17. L-Serine hydro-lyase (deaminating), EC 4.3.1.17
   L-Serine <-> H2O + Dehydroalanine  (cytosol)

18. Acetyl-CoA:L-homoserine O-acetyltransferase, EC 2.3.1.31
   Acetyl-CoA + L-Homoserine -> CoA + O-Acetyl-L-homoserine  (cytosol)

19. O-Acetyl-L-homoserine acetate-lyase (adding methanethiol), EC 2.5.1.49
   H2S2O3 + O-Acetyl-L-homoserine + trdrd -> Acetate + Sulfite + Homocysteine + trdox  (cytosol)

20. Succinyl-CoA:L-homoserine O-succinyltransferase, EC 2.3.1.46
   Succinyl-CoA + L-Homoserine -> CoA + O-Succinyl-L-homoserine  (cytosol)

21. L-methionine:oxidized-thioredoxin S-oxidoreductase, EC 1.8.4.13, 1.8.4.14
   L-Methionine S-oxide + trdrd -> H2O + L-Methionine + trdox  (cytosol)